One subsystem of RPMI_8226 (SysBioChalmers/EnzymeConstrained_humanModels), a genome-scale metabolic model of Homo sapiens: 15 reactions and 18 genes.

1. HMR_4315, EC 1.1.1.14
   D-glucitol + NAD+ <=> fructose + H+ + NADH  (cytosol)
   Genes: SORD

2. HMR_4319, EC 2.7.1.1
   ATP + fructose => ADP + fructose-6-phosphate + H+  (cytosol)
   Genes: HK2
   Evidence: PMID 16906315, 7061426, 7150652, 8717435

3. HMR_4297, EC 2.7.1.105
   ATP + fructose-6-phosphate => ADP + fructose-2,6-bisphosphate + H+  (cytosol)
   Genes: PFKFB4 or PFKFB3
   Evidence: PMID 7506254, 7688733

4. HMR_4706, EC 3.1.3.46, 3.1.3.11
   fructose-2,6-bisphosphate + H2O => fructose-6-phosphate + Pi  (cytosol)
   Genes: TIGAR or PFKFB4 or PFKFB3
   Evidence: PMID 11245921, 12379646, 15170386, 15581487, 16316985, 2837207

5. HMR_4383, EC 5.3.1.8
   fructose-6-phosphate <=> mannose-6-phosphate  (cytosol)
   Genes: MPI
   Evidence: PMID 10571009, 12231825, 15033941, 2085314, 7702210, 8381960

6. HMR_4385, EC 5.4.2.8
   mannose-6-phosphate => mannose-1-phosphate  (cytosol)
   Genes: POLR3H or PMM1 or ENSG00000140650
   Evidence: PMID 10593562, 12889654, 15361947

7. HMR_4386, EC 2.7.7.22, 2.7.7.13
   GDP + H+ + mannose-1-phosphate => GDP-mannose + Pi  (cytosol)
   Genes: GMPPA or RNF123 or GMPPB or AMIGO3
   Evidence: PMID 13876695

8. HMR_4399, EC 4.2.1.47
   GDP-mannose => GDP-4-dehydro-6-deoxy-D-mannose + H2O  (cytosol)
   Genes: GMDS
   Evidence: PMID 9893952

9. HMR_4400, EC 1.1.1.271
   GDP-4-dehydro-6-deoxy-D-mannose + H+ + NADH => GDP-L-fucose + NAD+  (cytosol)
   Genes: GFUS
   Evidence: PMID 10410995, 2428310, 9603974

10. HMR_4401, EC 2.7.7.30
   GDP-L-fucose + PPi <=> GTP + H+ + L-fucose-1-phosphate  (cytosol)
   Genes: FPGT
   Evidence: PMID 5646162, 6251080

11. HMR_4402, EC 2.7.1.52
   6-deoxy-L-galactose + ATP <=> ADP + H+ + L-fucose-1-phosphate  (cytosol)
   Genes: FCSK
   Evidence: PMID 12056818, 12413479

12. HMR_8768, EC 1.1.1.271
   GDP-4-dehydro-6-deoxy-D-mannose + H+ + NADPH => GDP-L-fucose + NADP+  (cytosol)
   Genes: GFUS

13. HMR_4387, EC 2.7.7.13
   GTP + H+ + mannose-1-phosphate => GDP-mannose + PPi  (cytosol)
   Genes: GMPPA or GMPPB or AMIGO3
   Evidence: PMID 10025667, 8549746, 9451026

14. HMR_4316, EC 1.1.1.21
   D-glucitol + NADP+ <=> glucose + H+ + NADPH  (cytosol)
   Genes: AKR1B1

15. HMR_4490, EC 2.7.1.1
   ATP + mannose => ADP + H+ + mannose-6-phosphate  (cytosol)
   Genes: HK2
   Evidence: PMID 16906315, 7061426, 7150652, 8717435

Subsystem: Fructose and mannose metabolism